One subsystem of Gut microbiome atlas model msp_0227, a genome-scale metabolic model of [Eubacterium] sp. 36 13 & CAG:86 & RUG185 (metagenomic species pangenome msp_0227): 20 reactions.
The model file names no subsystems; reactions are grouped by the subsystem or pathway that their identifiers have in BiGG, VMH, KEGG or MetaCyc, so a group may be only a fragment of its pathway.

- H2O + 2-Oxoglutaramate => NH3 + 2-Oxoglutarate in the cytosol. 2-Oxoglutaramate amidohydrolase (EC 3.5.1.3), no gene assigned.
- NADPH + 2-Oxoglutarate + L-Glutamine + H+ => NADP + 2 L-Glutamate in the cytosol. L-Glutamate:NADP+ oxidoreductase (transaminating) (EC 1.4.1.13), no gene assigned.
- ATP + NH3 + L-Glutamate => ADP + Phosphate + L-Glutamine + H+ in the cytosol. L-Glutamate:ammonia ligase (ADP-forming) (EC 6.3.1.2), no gene assigned.
- H2O + L-Glutamine => NH3 + L-Glutamate in the cytosol. L-Glutamine amidohydrolase (EC 3.5.1.2, 3.5.1.38, 6.3.5.5), no gene assigned.
- 2-Oxoglutarate + L-Alanine <=> Pyruvate + L-Glutamate in the cytosol. L-Alanine:2-oxoglutarate aminotransferase (EC 2.6.1.2), no gene assigned.
- L-Alanine + Glyoxalate <=> Pyruvate + Glycine in the cytosol. L-Alanine:glyoxylate aminotransferase (EC 2.6.1.44), no gene assigned.
- L-Glutamate + H+ => CO2 + GABA in the cytosol. L-Glutamate 1-carboxy-lyase (EC 4.1.1.15, 4.1.1.19), no gene assigned.
- 2-Oxoglutarate + GABA <=> L-Glutamate + 4-Oxobutanoate in the cytosol. 4-Aminobutanoate:2-oxoglutarate aminotransferase (EC 2.6.1.19), no gene assigned.
- 2-Oxoglutarate + L-Aspartate <=> L-Glutamate + Oxaloacetate in the cytosol. L-Aspartate:2-oxoglutarate aminotransferase (EC 2.6.1.1), no gene assigned.
- H2O + NAD + 4-Oxobutanoate => NADH + Succinate + 2 H+ in the cytosol. Succinate-semialdehyde:NAD+ oxidoreductase (EC 1.2.1.16, 1.2.1.24), no gene assigned.
- H2O + NADP + 4-Oxobutanoate => NADPH + Succinate + 2 H+ in the cytosol. Succinate-semialdehyde:NADP+ oxidoreductase (EC 1.2.1.16), no gene assigned.
- H2O + ATP + L-Aspartate + L-Glutamine => PPi + AMP + L-Glutamate + L-Asparagine in the cytosol. L-aspartate:L-glutamine amido-ligase (AMP-forming) (EC 6.3.5.4), no gene assigned.
- H2O + L-Asparagine => NH3 + L-Aspartate in the cytosol. L-Asparagine amidohydrolase (EC 3.5.1.1, 3.5.1.38), no gene assigned.
- H2O + O2 + L-Aspartate => NH3 + H2O2 + Oxaloacetate in the cytosol. L-Aspartic acid:oxygen oxidoreductase (deaminating) (EC 1.4.3.2, 1.4.3.16), no gene assigned.
- L-Aspartate => NH3 + Fumarate in the cytosol. L-Aspartate ammonia-lyase (EC 3.5.1.38, 4.3.1.1), no gene assigned.
- ATP + L-Aspartate + Citrulline <=> PPi + AMP + L-Argininosuccinate in the cytosol. L-Citrulline:L-aspartate ligase (AMP-forming) (EC 6.3.4.5), no gene assigned.
- L-Argininosuccinate => L-Arginine + Fumarate in the cytosol. N-(L-Argininosuccinate) arginie-lyase (EC 4.3.2.1), no gene assigned.
- L-Glutamine + D-fructose-6-phosphate => L-Glutamate + D-Glucosamine phosphate in the cytosol. L-Glutamine:D-fructose-6-phosphate aminotransferase (hexose (EC 2.6.1.16), no gene assigned.
- NADPH + NH3 + 2-Oxoglutarate + H+ => H2O + NADP + L-Glutamate in the cytosol. L-Glutamate:NADP+ oxidoreductase (deaminating) (EC 1.4.1.3, 1.4.1.4), no gene assigned.
- H2O + 2-Oxosuccinamate => NH3 + Oxaloacetate in the cytosol. 2-Oxosuccinamate amidohydrolase (EC 3.5.1.3), no gene assigned.

Subsystem: Alanine, aspartate and glutamate metabolism